One subsystem of AGORA2 Prevotella melaninogenica ATCC 25845, a genome-scale metabolic model of Prevotella melaninogenica ATCC 25845, version 2.01: 18 reactions and 4 genes.
Reactions are grouped by the subsystem they have in other AGORA2 strains.

1. Hydrolysis of L-alanyl-L-aspartate, EC 3.4.11.23
   L-alanyl-L-aspartate + H2O <=> L-alanine + L-aspartate  (cytoplasm)
   Genes: g.2241.peg.123 or g.2241.peg.1090 or g.2241.peg.77 or g.2241.peg.756
   MetaNetX MNXR63966

2. Hydrolysis of L-alanyl-L-glutamine, EC 3.4.11.23
   L-alanyl-L-glutamine + H2O <=> L-alanine + L-glutamine  (cytoplasm)
   Genes: g.2241.peg.123 or g.2241.peg.1090 or g.2241.peg.77 or g.2241.peg.756
   MetaNetX MNXR63967

3. Hydrolysis of L-alanyl-L-glutamate, EC 3.4.11.23
   L-alanyl-L-glutamate + H2O <=> L-alanine + L-glutamate  (cytoplasm)
   Genes: g.2241.peg.1090 or g.2241.peg.123 or g.2241.peg.77 or g.2241.peg.756
   MetaNetX MNXR46338

4. Hydrolysis of L-alanylglycine, EC 3.4.11.23
   L-alanylglycine + H2O <=> L-alanine + Glycine  (cytoplasm)
   Genes: g.2241.peg.123 or g.2241.peg.1090 or g.2241.peg.756 or g.2241.peg.77
   MetaNetX MNXR63968

5. Hydrolysis of L-alanyl-L-histidine, EC 3.4.11.23
   L-alanyl-L-histidine + H2O <=> L-alanine + L-histidine  (cytoplasm)
   Genes: g.2241.peg.123 or g.2241.peg.1090 or g.2241.peg.756 or g.2241.peg.77
   MetaNetX MNXR63969

6. Hydrolysis of L-alanyl-L-leucine, EC 3.4.11.23
   L-alanyl-L-leucine + H2O <=> L-alanine + L-leucine  (cytoplasm)
   Genes: g.2241.peg.1090 or g.2241.peg.123 or g.2241.peg.77 or g.2241.peg.756
   MetaNetX MNXR14387

7. Hydrolysis of L-alanyl-L-threonine, EC 3.4.11.23
   L-alanyl-L-threonine + H2O <=> L-alanine + L-threonine  (cytoplasm)
   Genes: g.2241.peg.1090 or g.2241.peg.123 or g.2241.peg.77 or g.2241.peg.756
   MetaNetX MNXR80879

8. Hydrolysis of L-methionyl-L-alanine, EC 3.4.11.23
   H2O + L-methionyl-L-alanine <=> L-alanine + L-methionine  (cytoplasm)
   Genes: g.2241.peg.1090 or g.2241.peg.123 or g.2241.peg.756 or g.2241.peg.77
   MetaNetX MNXR80876

9. Hydrolysis of Glycyl-L-methionine, EC 3.4.11.23
   Glycyl-L-methionine + H2O <=> Glycine + L-methionine  (cytoplasm)
   Genes: g.2241.peg.123 or g.2241.peg.1090 or g.2241.peg.756 or g.2241.peg.77
   MetaNetX MNXR63965

10. Hydrolysis of Glycyl-L-asparagine, EC 3.4.11.23
   Glycyl-L-asparagine + H2O <=> L-asparagine + Glycine  (cytoplasm)
   Genes: g.2241.peg.1090 or g.2241.peg.123 or g.2241.peg.77 or g.2241.peg.756
   MetaNetX MNXR63971

11. Hydrolysis of Glycyl-L-aspartate, EC 3.4.11.23
   Glycyl-L-aspartate + H2O <=> L-aspartate + Glycine  (cytoplasm)
   Genes: g.2241.peg.1090 or g.2241.peg.123 or g.2241.peg.756 or g.2241.peg.77
   MetaNetX MNXR63975

12. Hydrolysis of Glycyl-L-glutamine, EC 3.4.11.23
   Glycyl-L-glutamine + H2O <=> L-glutamine + Glycine  (cytoplasm)
   Genes: g.2241.peg.1090 or g.2241.peg.123 or g.2241.peg.77 or g.2241.peg.756
   MetaNetX MNXR63972

13. Hydrolysis of Glycyl-L-glutamate, EC 3.4.11.23
   Glycyl-L-glutamate + H2O <=> L-glutamate + Glycine  (cytoplasm)
   Genes: g.2241.peg.123 or g.2241.peg.1090 or g.2241.peg.77 or g.2241.peg.756
   MetaNetX MNXR63973

14. Hydrolysis of Glycylleucine, EC 3.4.11.2
   Glycylleucine + H2O <=> Glycine + L-leucine  (cytoplasm)
   Genes: g.2241.peg.123 or g.2241.peg.1090 or g.2241.peg.756 or g.2241.peg.77
   MetaNetX MNXR100349

15. Hydrolysis of Glycylphenylalanine, EC 3.4.11.2
   Glycylphenylalanine + H2O <=> Glycine + L-phenylalanine  (cytoplasm)
   Genes: g.2241.peg.1090 or g.2241.peg.123 or g.2241.peg.77 or g.2241.peg.756
   MetaNetX MNXR100357

16. Hydrolysis of Prolylglycine, EC 3.4.13.18
   Glycylproline + H2O <=> Glycine + L-proline  (cytoplasm)
   Genes: g.2241.peg.123 or g.2241.peg.1090 or g.2241.peg.77 or g.2241.peg.756
   MetaNetX MNXR100360

17. Hydrolysis of Glycyl-L-tyrosine, EC 3.4.11.23
   Glycyl-L-tyrosine + H2O <=> Glycine + L-tyrosine  (cytoplasm)
   Genes: g.2241.peg.1090 or g.2241.peg.123 or g.2241.peg.77 or g.2241.peg.756
   MetaNetX MNXR29607

18. Gly-Cys aminopeptidase
   Gly-Cys + H2O => L-cysteine + Glycine  (cytoplasm)
   Genes: g.2241.peg.123 or g.2241.peg.1090 or g.2241.peg.756 or g.2241.peg.77
   MetaNetX MNXR29604

Genes: g.2241.peg.123, g.2241.peg.1090, g.2241.peg.77, g.2241.peg.756

Subsystem: Peptide metabolism